Neisseria gonorrhoeae FA 1090 (ModelSEED/ProjectNotebooks): One carbon pool by folate
Organism: Neisseria gonorrhoeae FA 1090
8 reactions and 5 genes.
The model file names no subsystems; reactions are grouped by the subsystem or pathway that their identifiers have in BiGG, VMH, KEGG or MetaCyc, so a group may be only a fragment of its pathway.

reaction | equation | compartment | EC | gene rule | PMID
5-methyltetrahydrofolate:NADP+ oxidoreductase | NADP + 5-Methyltetrahydrofolate ⇌ NADPH + 5-10-Methylenetetrahydrofolate + H+ | cytosol | 1.5.1.20 | peg_408 | -
5,10-methylenetetrahydrofolate:NADP+ oxidoreductase | 5-10-Methylenetetrahydrofolate + NADP ⇌ 5-10-Methenyltetrahydrofolate + NADPH | cytosol | 1.5.1.5 | peg_1870 | -
5,10-Methenyltetrahydrofolate 5-hydrolase(decyclizing) | 5-10-Methenyltetrahydrofolate + H2O ⇌ 10-Formyltetrahydrofolate + H+ | cytosol | 3.5.4.9 | peg_1870 or peg_715 | -
Formate:tetrahydrofolate ligase (ADP-forming) | Formate + ATP + Tetrahydrofolate ⇌ 10-Formyltetrahydrofolate + Phosphate + ADP | cytosol | 6.3.4.3 | peg_715 | -
5-methyltetrahydrofolate:NAD+ oxidoreductase | NAD + 5-Methyltetrahydrofolate ⇌ 5-10-Methylenetetrahydrofolate + H+ + NADH | cytosol | 1.5.1.20 | peg_408 | -
5-Formyltetrahydrofolate cyclo-ligase (ADP-forming) | 5-Formyltetrahydrofolate + ATP → 5-10-Methenyltetrahydrofolate + Phosphate + ADP | cytosol | 6.3.3.2 | peg_1833 | -
5,6,7,8-Tetrahydrofolate:NADP+ oxidoreductase | NADP + Tetrahydrofolate ⇌ NADPH + H+ + Dihydrofolate | cytosol | 1.5.1.3 | peg_1855 | -
Dihydrofolate:NADP+ oxidoreductase | NADP + Dihydrofolate ⇌ NADPH + H+ + Folate | cytosol | 1.5.1.3 | peg_1855 | -